# Phosphatidylethanolamine Biosynthesis PE(20:1(11Z)/18:4(6Z,9Z,12Z,15Z)) (PW133123)

Organism: Mus musculus
Category: Metabolic
Propagated by homology from PW016315

## Description
Phosphatidylethanolamines (PE) are a class of phospholipids that incorporate a phosphoric acid headgroup into a diacylglycerol backbone. They are the second most abundant phospholipid in eukaryotic cell membranes, and contrary to phosphatidylcholine, it is concentrated with phosphatidylserine in the cell membrane's inner leaflet. In Homo sapiens, there exist two phosphatidylethanolamine biosynthesis pathways. In the visualization, all enzymes that are dark green in colour are membrane-localized. The first pathway synthesizes phosphatidylethanolamine from ethanolamine via the Kennedy pathway. First, the cytosol-localized enzyme choline/ethanolamine kinase catalyzes the conversion of choline into phosphocholine. Second, choline-phosphate cytidylyltransferase, localized to the endoplasmic reticulum membrane, catalyzes the conversion of phosphocholine to CDP-choline. Last, choline/ethanolaminephosphotransferase catalyzes phosphatidylcholine biosynthesis from CDP-choline. It requires either magnesium or manganese ions as cofactors. Phosphatidylethanolamine is also synthesized from phosphatidylserine at the mitochondrial inner membrane by phosphatidylserine decarboxylase. Phosphatidylserine, itself, is synthesized using a base-exchange reaction with phosphatidylcholine. This reaction is catalyzed by phosphatidylserine synthase which is located in the endoplasmic reticulum membrane.

## Reactions among these elements
1. Ethanolamine + Adenosine triphosphate => O-Phosphoethanolamine + Adenosine diphosphate + Hydrogen Ion; catalyst: Choline/ethanolamine kinase (Chka)
2. Cytidine triphosphate + O-Phosphoethanolamine => Pyrophosphate + CDP-ethanolamine; catalyst: Ethanolamine-phosphate cytidylyltransferase (Pcyt2)
3. CDP-ethanolamine + DG(20:1(11Z)/18:4(6Z,9Z,12Z,15Z)/0:0) => Cytidine monophosphate + PE(20:1(11Z)/18:4(6Z,9Z,12Z,15Z)); catalyst: Choline/ethanolaminephosphotransferase
4. PC(20:1(11Z)/18:4(6Z,9Z,12Z,15Z)) + L-Serine => Choline + PS(20:1(11Z)/18:4(6Z,9Z,12Z,15Z)); catalyst: Phosphatidylserine synthase
5. PS(20:1(11Z)/18:4(6Z,9Z,12Z,15Z)) => PE(20:1(11Z)/18:4(6Z,9Z,12Z,15Z)) + Carbon dioxide; catalyst: Phosphatidylserine decarboxylase

## Proteins
Ethanolamine-phosphate cytidylyltransferase (Pcyt2, Q922E4)

## Metabolites
Adenosine diphosphate; Adenosine triphosphate; Carbon dioxide; CDP-ethanolamine; Choline; Cytidine monophosphate; Cytidine triphosphate; DG(20:1(11Z)/18:4(6Z,9Z,12Z,15Z)/0:0); Ethanolamine; Hydrogen Ion; L-Serine; O-Phosphoethanolamine; PC(20:1(11Z)/18:4(6Z,9Z,12Z,15Z)); PE(20:1(11Z)/18:4(6Z,9Z,12Z,15Z)); Phosphatidylcholine; PS(20:1(11Z)/18:4(6Z,9Z,12Z,15Z)); Pyrophosphate